v4.1.2 (Halion1/dFBA-Y.lipo): Biosynthesis of amino acids (part 2 of 2)
Organism: Yarrowia lipolytica
138 reactions and 97 genes.

68. cystathionine beta-synthase (y000309), EC 4.2.1.22
   L-homocysteine + L-serine => H2O + L-cystathionine  (cytoplasm)
   Genes: YALI0E09108g
   Evidence: PMID 10766767
   Note: Reaction included due to orthology and bidirectional BLAST with S. cerevisiae gene, added by getModelFromHomology

69. cystathionine b-lyase (y000308), EC 4.4.1.8
   H2O + L-cystathionine => ammonium + L-homocysteine + pyruvate  (cytoplasm)
   Genes: YALI0D00605g
   Evidence: PMID 10922376
   Note: Reaction included due to orthology and bidirectional BLAST with S. cerevisiae gene, added by getModelFromHomology

70. 5-methyltetrahydropteroyltriglutamate-homocysteine S-methyltransferase (y000085), EC 2.1.1.14
   5-methyltetrahydropteroyltri-L-glutamic acid + L-homocysteine => L-methionine + tetrahydropteroyltri-L-glutamic acid  (cytoplasm)
   Genes: YALI0E12683g
   Evidence: PMID 3542720
   Note: Reaction included due to orthology and bidirectional BLAST with S. cerevisiae gene, added by getModelFromHomology

71. methionine adenosyltransferase (y000726), EC 2.5.1.6
   ATP + H2O + L-methionine => diphosphate + phosphate + S-adenosyl-L-methionine  (cytoplasm)
   Genes: YALI0B14509g
   Evidence: PMID 194884
   Note: Reaction included due to orthology and bidirectional BLAST with S. cerevisiae gene, added by getModelFromHomology

72. methionine synthase (y000727), EC 2.1.1.14
   5-methyltetrahydrofolate + L-homocysteine => H+ + L-methionine + THF  (cytoplasm)
   Genes: YALI0E12683g
   Evidence: PMID 16083849
   Note: Reaction included due to orthology and bidirectional BLAST with S. cerevisiae gene, added by getModelFromHomology

73. glycine hydroxymethyltransferase (y000502), EC 2.1.2.1
   L-serine + THF <=> 5,10-methylenetetrahydrofolate + H2O + L-glycine  (cytoplasm)
   Genes: YALI0D22484g or YALI0E16346g
   Evidence: PMID 8852837

74. pyruvate carboxylase (y000958), EC 6.4.1.1
   ATP + bicarbonate + pyruvate => ADP + H+ + oxaloacetate + phosphate  (cytoplasm)
   Genes: YALI0C24101g or YALI0E07271g
   Note: Reaction included due to bidirectional BLAST with S. cerevisiae gene, added by getModelFromHomology

75. cystathionine g-lyase (y000310), EC 4.4.1.1
   H2O + L-cystathionine => 2-oxobutanoate + ammonium + L-cysteine  (cytoplasm)
   Genes: YALI0D00605g or YALI0F05874g
   Evidence: PMID 1577698

76. cystathionine gamma-synthase (y000311), EC 2.5.1.48
   L-cysteine + O-acetyl-L-homoserine => acetate + H+ + L-cystathionine  (cytoplasm)
   Genes: YALI0D17402g
   Evidence: PMID 10821189
   Note: Reaction included due to orthology and bidirectional BLAST with S. cerevisiae gene, added by getModelFromHomology

77. O-succinylhomoserine lyase (L-cysteine) (y000815), EC 4.4.1.1
   L-cysteine + O-succinyl-L-homoserine <=> H+ + L-cystathionine + succinate  (cytoplasm)
   Genes: YALI0D00605g or YALI0F05874g
   Evidence: PMID 8511969

78. L-serine deaminase (y000689), EC 4.3.1.17, 4.3.1.19
   L-serine => ammonium + pyruvate  (cytoplasm)
   Genes: YALI0E10307g
   Evidence: PMID 2194168
   Note: Reaction included due to bidirectional BLAST with S. cerevisiae gene, added by getModelFromHomology

79. histidinol-phosphatase (y000537), EC 3.1.3.15
   H2O + L-histidinol phosphate => phosphate + L-histidinol  (cytoplasm)
   Genes: YALI0E05049g
   Note: Identified by MENECO to produce biomass components

80. histidinol dehydrogenase (y000536), EC 1.1.1.23, 3.5.4.19, 3.6.1.31
   H2O + 2 NAD + L-histidinol => 3 H+ + L-histidine + 2 NADH  (cytoplasm)
   Genes: YALI0A15950g
   Note: Reaction included due to bidirectional BLAST with S. cerevisiae gene, added by getModelFromHomology

81. transaldolase (y001048), EC 2.2.1.2
   glyceraldehyde 3-phosphate + sedoheptulose 7-phosphate <=> D-erythrose 4-phosphate + D-fructose 6-phosphate  (cytoplasm)
   Genes: YALI0F15587g
   Evidence: PMID 8300619
   Note: Reaction included due to orthology and bidirectional BLAST with S. cerevisiae gene, added by getModelFromHomology

82. transketolase 2 (y001050), EC 2.2.1.1
   D-erythrose 4-phosphate + D-xylulose 5-phosphate <=> D-fructose 6-phosphate + glyceraldehyde 3-phosphate  (cytoplasm)
   Genes: YALI0E06479g
   Note: Reaction included due to orthology and bidirectional BLAST with S. cerevisiae gene, added by getModelFromHomology

83. phosphofructokinase (y000886), EC 2.7.1.11
   ATP + D-fructose 6-phosphate => ADP + D-fructose 1,6-bisphosphate + H+  (cytoplasm)
   Genes: YALI0D16357g and YALI0D16357g
   Evidence: PMID 3007939
   Note: Reaction included due to bidirectional BLAST with S. cerevisiae gene, added by getModelFromHomology

84. glyceraldehyde-3-phosphate dehydrogenase (y000486), EC 1.2.1.12
   glyceraldehyde 3-phosphate + NAD + phosphate <=> 1,3-bisphospho-D-glycerate + H+ + NADH  (cytoplasm)
   Genes: YALI0C06369g
   Evidence: PMID 3905788
   Note: Reaction included due to orthology and bidirectional BLAST with S. cerevisiae gene, added by getModelFromHomology

85. diphosphoglyceromutase (y000356), EC 5.4.2.11
   1,3-bisphospho-D-glycerate <=> 2,3-bisphospho-D-glyceric acid + H+  (cytoplasm)
   Genes: YALI0B02728g
   Evidence: PMID 6313356
   Note: Reaction included due to orthology and bidirectional BLAST with S. cerevisiae gene, added by getModelFromHomology

86. phosphoglycerate kinase (y000892), EC 2.7.2.3
   1,3-bisphospho-D-glycerate + ADP <=> 3-phosphoglycerate + ATP  (cytoplasm)
   Genes: YALI0D12400g
   Evidence: PMID 6347186
   Note: Reaction included due to bidirectional BLAST with S. cerevisiae gene, added by getModelFromHomology

87. phosphoglycerate dehydrogenase (y000891), EC 1.1.1.399, 1.1.1.95
   3-phosphoglycerate + NAD => 3-phospho-hydroxypyruvate + H+ + NADH  (cytoplasm)
   Genes: YALI0F09966g
   Evidence: PMID 12525494
   Note: Reaction included due to orthology and bidirectional BLAST with S. cerevisiae gene, added by getModelFromHomology

88. phosphoglycerate mutase (y000893), EC 5.4.2.11
   3-phosphoglycerate <=> 2-phospho-D-glyceric acid  (cytoplasm)
   Genes: YALI0B02728g
   Evidence: PMID 3033435
   Note: Reaction included due to orthology and bidirectional BLAST with S. cerevisiae gene, added by getModelFromHomology

89. enolase (y000366), EC 4.2.1.11
   2-phospho-D-glyceric acid <=> H2O + phosphoenolpyruvate  (cytoplasm)
   Genes: YALI0F16819g
   Evidence: PMID 7520111
   Note: Reaction included due to orthology and bidirectional BLAST with S. cerevisiae gene, added by getModelFromHomology

90. pyruvate kinase (y000962), EC 2.7.1.40
   ADP + H+ + phosphoenolpyruvate => ATP + pyruvate  (cytoplasm)
   Genes: YALI0F09185g
   Evidence: PMID 6185493
   Note: Reaction included due to orthology and bidirectional BLAST with S. cerevisiae gene, added by getModelFromHomology

91. transketolase 1 (y001049), EC 2.2.1.1
   D-xylulose 5-phosphate + ribose-5-phosphate <=> glyceraldehyde 3-phosphate + sedoheptulose 7-phosphate  (cytoplasm)
   Genes: YALI0E06479g
   Evidence: PMID 8268320
   Note: Reaction included due to orthology and bidirectional BLAST with S. cerevisiae gene, added by getModelFromHomology

92. triose-phosphate isomerase (y001054), EC 5.3.1.1
   dihydroxyacetone phosphate <=> glyceraldehyde 3-phosphate  (cytoplasm)
   Genes: YALI0F05214g
   Evidence: PMID 6759603
   Note: Reaction included due to orthology and bidirectional BLAST with S. cerevisiae gene, added by getModelFromHomology

93. phosphofructokinase (s7p) (y000887), EC 2.7.1.11
   ATP + sedoheptulose 7-phosphate => ADP + H+ + sedoheptulose 1,7-bisphosphate  (cytoplasm)
   Genes: YALI0D16357g and YALI0D16357g
   Note: Reaction included due to bidirectional BLAST with S. cerevisiae gene, added by getModelFromHomology

94. sedoheptulose bisphosphatase (y002126), EC 3.1.3.37
   sedoheptulose 1,7-bisphosphate => phosphate + sedoheptulose 7-phosphate  (cytoplasm)
   Genes: YALI0D09229g
   Evidence: PMID 21663798, 22672422
   Note: Reaction included due to orthology and bidirectional BLAST with S. cerevisiae gene, added by getModelFromHomology

95. Imidazole-glycerol-3-phosphate synthase (y000563), EC 2.4.2.-, 4.1.3.-
   5-[(5-phospho-1-deoxy-D-ribulos-1-ylamino)methylideneamino]-1-(5-phospho-D-ribosyl)imidazole-4-carboxamide + L-glutamine => AICAR + D-erythro-1-(imidazol-4-yl)glycerol 3-phosphate + H+ + L-glutamate  (cytoplasm)
   Genes: YALI0C07128g
   Note: Reaction included due to orthology and bidirectional BLAST with S. cerevisiae gene, added by getModelFromHomology

96. imidazoleglycerol-phosphate dehydratase (y000564), EC 4.2.1.19
   D-erythro-1-(imidazol-4-yl)glycerol 3-phosphate => 3-(imidazol-4-yl)-2-oxopropyl dihydrogen phosphate + H2O  (cytoplasm)
   Genes: YALI0E33957g
   Note: Reaction included due to orthology and bidirectional BLAST with S. cerevisiae gene, added by getModelFromHomology

97. L-aminoadipate-semialdehyde dehydrogenase (NADPH) (y000678), EC 1.2.1.31, 1.2.1.95, 2.7.8.7
   ATP + H+ + L-2-aminoadipate + NADPH => AMP + diphosphate + L-allysine + NADP(+)  (cytoplasm)
   Genes: YALI0E06457g and YALI0E09306g
   Evidence: PMID 3928261
   Note: Reaction included due to orthology with S. cerevisiae gene, added by getModelFromHomology

98. 4-hydroxy-L-threonine synthase (y000069), EC 4.2.3.1
   H2O + 4-(phosphonooxy)-L-threonine => phosphate + 4-hydroxy-L-threonine  (cytoplasm)
   Genes: YALI0F23221g
   Evidence: PMID 8082795
   Note: Reaction included due to bidirectional BLAST with S. cerevisiae gene, added by getModelFromHomology

99. aspartate kinase (y000215), EC 2.7.2.4
   ATP + L-aspartate => 4-phospho-L-aspartate + ADP  (cytoplasm)
   Genes: YALI0D11704g
   Evidence: PMID 9315655
   Note: Reaction included due to orthology and bidirectional BLAST with S. cerevisiae gene, added by getModelFromHomology

100. aspartate-semialdehyde dehydrogenase (y000219), EC 1.2.1.11
   4-phospho-L-aspartate + H+ + NADPH => L-aspartate 4-semialdehyde + NADP(+) + phosphate  (cytoplasm)
   Genes: YALI0D13596g
   Evidence: PMID 2570346
   Note: Reaction included due to orthology and bidirectional BLAST with S. cerevisiae gene, added by getModelFromHomology

101. homoserine dehydrogenase (NADH) (y000546), EC 1.1.1.3
   H+ + L-aspartate 4-semialdehyde + NADH => L-homoserine + NAD  (cytoplasm)
   Genes: YALI0D01089g
   Evidence: PMID 8500624, 11341914
   Note: Reaction included due to orthology and bidirectional BLAST with S. cerevisiae gene, added by getModelFromHomology

102. homoserine kinase (y000548), EC 2.7.1.39
   ATP + L-homoserine => ADP + H+ + O-phospho-L-homoserine  (cytoplasm)
   Genes: YALI0F13453g
   Evidence: PMID 8973190
   Note: Reaction included due to orthology and bidirectional BLAST with S. cerevisiae gene, added by getModelFromHomology

103. threonine synthase (y001041), EC 4.2.3.1
   H2O + O-phospho-L-homoserine => L-threonine + phosphate  (cytoplasm)
   Genes: YALI0F23221g
   Evidence: PMID 8082795
   Note: Reaction included due to bidirectional BLAST with S. cerevisiae gene, added by getModelFromHomology

104. L-threonine deaminase (y000692), EC 4.3.1.17, 4.3.1.19
   L-threonine => 2-oxobutanoate + ammonium  (cytoplasm)
   Genes: YALI0E10307g
   Evidence: PMID 1628804
   Note: Reaction included due to bidirectional BLAST with S. cerevisiae gene, added by getModelFromHomology

105. threonine aldolase (y001040), EC 4.1.2.48
   L-threonine => acetaldehyde + L-glycine  (cytoplasm)
   Genes: YALI0A21417g
   Evidence: PMID 9151955
   Note: Reaction included due to orthology and bidirectional BLAST with S. cerevisiae gene, added by getModelFromHomology

106. homoserine dehydrogenase (NADP) (y000547), EC 1.1.1.3
   H+ + L-aspartate 4-semialdehyde + NADPH => L-homoserine + NADP(+)  (cytoplasm)
   Genes: YALI0D01089g
   Evidence: PMID 8500624
   Note: Reaction included due to orthology and bidirectional BLAST with S. cerevisiae gene, added by getModelFromHomology

107. citrate synthase (y000300), EC 2.3.3.1
   acetyl-CoA + H2O + oxaloacetate => citrate + CoA + H+  (mitochondrion)
   Genes: YALI0E00638g or YALI0E02684g
   Evidence: PMID 9140965
   Note: Reaction included due to orthology and bidirectional BLAST with S. cerevisiae gene, added by getModelFromHomology

108. citrate to cis-aconitate(3-) (y000302), EC 4.2.1.3
   citrate <=> cis-aconitate + H2O  (mitochondrion)
   Genes: YALI0D09361g or YALI0E14949g
   Evidence: PMID 21623372

109. cis-aconitate(3-) to isocitrate (y000280), EC 4.2.1.3
   cis-aconitate + H2O <=> isocitrate  (mitochondrion)
   Genes: YALI0D09361g or YALI0E14949g
   Evidence: PMID 21623372

110. isocitrate dehydrogenase (NAD+) (y000658), EC 1.1.1.41
   isocitrate + NAD => 2-oxoglutarate + CO2 + NADH  (mitochondrion)
   Genes: YALI0D06303g or (YALI0E05137g and YALI0D06303g) or YALI0E05137g
   Evidence: PMID 1644826

111. citrate to cis-aconitate(3-), cytoplasmic (y000303), EC 4.2.1.3
   citrate <=> cis-aconitate + H2O  (cytoplasm)
   Genes: YALI0D09361g or YALI0E14949g
   Evidence: PMID 15975908

112. cis-aconitate(3-) to isocitrate (y002305), EC 4.2.1.3
   cis-aconitate + H2O <=> isocitrate  (cytoplasm)
   Genes: YALI0D09361g or YALI0E14949g
   Evidence: PMID 15975908

113. cysteine synthase (y000312), EC 2.5.1.47, 2.5.1.49
   hydrogen sulfide + O-acetyl-L-serine => acetate + H+ + L-cysteine  (cytoplasm)
   Genes: YALI0D25168g
   Evidence: PMID 21623372, 7765825
   Note: Reaction included due to orthology and bidirectional BLAST with S. cerevisiae gene, added by getModelFromHomology

114. glycine hydroxymethyltransferase (y000503), EC 2.1.2.1
   L-serine + THF <=> 5,10-methylenetetrahydrofolate + H2O + L-glycine  (mitochondrion)
   Genes: YALI0D22484g or YALI0E16346g
   Evidence: PMID 22672422, 8852837

115. homocitrate synthase (y000543), EC 2.3.3.14
   2-oxoglutarate + acetyl-CoA + H2O => CoA + H+ + homocitrate  (nucleus)
   Genes: YALI0F31075g
   Note: Reaction included due to orthology and bidirectional BLAST with S. cerevisiae gene, added by getModelFromHomology

116. isocitrate dehydrogenase (NADP+), peroxisomal (y000661), EC 1.1.1.42
   isocitrate + NADP(+) => 2-oxoglutarate + CO2 + NADPH  (peroxisome)
   Genes: YALI0F04095g
   Evidence: PMID 9175438
   Note: Reaction included due to orthology and bidirectional BLAST with S. cerevisiae gene, added by getModelFromHomology

117. aspartate transaminase (y000218), EC 2.6.1.1
   2-oxoglutarate + L-aspartate <=> L-glutamate + oxaloacetate  (peroxisome)
   Genes: YALI0B02178g or YALI0F29337g
   Evidence: PMID 9288922
   Note: Reaction included due to bidirectional BLAST with S. cerevisiae gene, added by getModelFromHomology

118. tyrosine transaminase (y001065), EC 2.6.1.1
   3-(4-hydroxyphenyl)pyruvate + L-glutamate => 2-oxoglutarate + L-tyrosine  (peroxisome)
   Genes: YALI0B02178g or YALI0F29337g
   Note: Reaction included due to bidirectional BLAST with S. cerevisiae gene, added by getModelFromHomology

119. L-erythro-4-hydroxyglutamate:2-oxoglutarate aminotransferase (y000683), EC 2.6.1.1
   2-oxoglutarate + erythro-4-hydroxy-L-glutamic acid => 4-hydroxy-2-oxoglutarate + L-glutamate  (peroxisome)
   Genes: YALI0B02178g or YALI0F29337g
   Note: Reaction included due to bidirectional BLAST with S. cerevisiae gene, added by getModelFromHomology

120. citrate synthase, peroxisomal (y000301), EC 2.3.3.16
   acetyl-CoA + H2O + oxaloacetate => CoA + H+ + citrate  (peroxisome)
   Genes: YALI0E00638g or YALI0E02684g
   Evidence: PMID 10587442
   Note: Reaction included due to bidirectional BLAST with S. cerevisiae gene, added by getModelFromHomology

121. L-allo-threonine aldolase (y000675), EC 4.1.2.48
   L-allothreonine => acetaldehyde + L-glycine  (cytoplasm)
   Genes: YALI0A21417g
   Evidence: PMID 9151955
   Note: Reaction included due to orthology and bidirectional BLAST with S. cerevisiae gene, added by getModelFromHomology

122. L-hydroxyproline reductase (NADP) (y000687), EC 1.5.1.2
   1-pyrroline-3-hydroxy-5-carboxylic acid + 2 H+ + NADPH => L-proline + NADP(+)  (cytoplasm)
   Genes: YALI0B14399g
   Note: Reaction included due to orthology with S. cerevisiae gene, added by getModelFromHomology

123. L-threonine deaminase (y000693), EC 4.3.1.19
   L-threonine => 2-oxobutanoate + ammonium  (mitochondrion)
   Genes: YALI0D02497g
   Evidence: PMID 3289762
   Note: Reaction included due to orthology and bidirectional BLAST with S. cerevisiae gene, added by getModelFromHomology

124. O-acetylhomoserine (thiol)-lyase (y000812), EC 2.5.1.47, 2.5.1.49
   methanethiol + O-acetyl-L-homoserine => acetate + H+ + L-methionine  (cytoplasm)
   Genes: YALI0D25168g
   Evidence: PMID 15042590
   Note: Reaction included due to orthology and bidirectional BLAST with S. cerevisiae gene, added by getModelFromHomology

125. O-acetylhomoserine (thiol)-lyase (y000813), EC 2.5.1.47, 2.5.1.49
   hydrogen sulfide + O-acetyl-L-homoserine => acetate + H+ + L-homocysteine  (cytoplasm)
   Genes: YALI0D25168g
   Evidence: PMID 15042590
   Note: Reaction included due to orthology and bidirectional BLAST with S. cerevisiae gene, added by getModelFromHomology

126. pyrroline-5-carboxylate reductase (y000957), EC 1.5.1.2
   1-pyrroline-5-carboxylate + 2 H+ + NADPH => L-proline + NADP(+)  (cytoplasm)
   Genes: YALI0B14399g
   Note: Reaction included due to orthology with S. cerevisiae gene, added by getModelFromHomology

127. ribose-5-phosphate isomerase (y000982), EC 5.3.1.6
   D-ribulose 5-phosphate <=> ribose-5-phosphate  (cytoplasm)
   Genes: YALI0B06941g
   Evidence: PMID 9763699
   Note: Reaction included due to bidirectional BLAST with S. cerevisiae gene, added by getModelFromHomology

128. phosphoribosylpyrophosphate synthetase (y000916), EC 2.7.6.1
   ATP + ribose-5-phosphate => AMP + H+ + PRPP  (cytoplasm)
   Genes: (YALI0E32351g and YALI0B00836g) or (YALI0F25047g and YALI0B13552g)
   Evidence: PMID 10212224
   Note: Reaction included due to orthology and bidirectional BLAST with S. cerevisiae gene, added by getModelFromHomology, manual curated grRules

129. ATP phosphoribosyltransferase (y000225), EC 2.4.2.17
   ATP + PRPP => diphosphate + 5-phosphoribosyl-ATP  (cytoplasm)
   Genes: YALI0C05170g
   Note: Reaction included due to bidirectional BLAST with S. cerevisiae gene, added by getModelFromHomology

130. phosphoribosyl-ATP pyrophosphatase (y000910), EC 1.1.1.23, 3.5.4.19, 3.6.1.31
   H2O + 5-phosphoribosyl-ATP => diphosphate + H+ + 1-(5-phosphoribosyl)-5'-AMP  (cytoplasm)
   Genes: YALI0A15950g
   Note: Reaction included due to bidirectional BLAST with S. cerevisiae gene, added by getModelFromHomology

131. phosphoribosyl-AMP cyclohydrolase (y000909), EC 1.1.1.23, 3.5.4.19, 3.6.1.31
   H2O + 1-(5-phosphoribosyl)-5'-AMP => 1-(5-phospho-D-ribosyl)-5-[(5-phospho-D-ribosylamino)methylideneamino]imidazole-4-carboxamide  (cytoplasm)
   Genes: YALI0A15950g
   Evidence: PMID 7049842
   Note: Reaction included due to bidirectional BLAST with S. cerevisiae gene, added by getModelFromHomology

132. 1-(5-phosphoribosyl)-5-[(5-phosphoribosylamino)methylideneamino)imidazole-4-carboxamide isomerase (y000007), EC 5.3.1.16
   1-(5-phospho-D-ribosyl)-5-[(5-phospho-D-ribosylamino)methylideneamino]imidazole-4-carboxamide => 5-[(5-phospho-1-deoxy-D-ribulos-1-ylamino)methylideneamino]-1-(5-phospho-D-ribosyl)imidazole-4-carboxamide  (cytoplasm)
   Genes: YALI0F05192g
   Note: Reaction included due to orthology and bidirectional BLAST with S. cerevisiae gene, added by getModelFromHomology

133. ribulose 5-phosphate 3-epimerase (y000984), EC 5.1.3.1
   D-ribulose 5-phosphate <=> D-xylulose 5-phosphate  (cytoplasm)
   Genes: YALI0C11880g
   Evidence: PMID 9032985
   Note: Reaction included due to orthology and bidirectional BLAST with S. cerevisiae gene, added by getModelFromHomology

134. raffinose invertase (y004042), EC 5.3.1.16
   raffinose => D-fructose + melibiose  (extracellular)
   Genes: YALI0F05192g
   Evidence: PMID 4967422
   Note: Reaction included due to orthology and bidirectional BLAST with S. cerevisiae gene, added by getModelFromHomology

135. arginase (y000206), EC 3.5.3.1
   H2O + L-arginine => ornithine + urea  (cytoplasm)
   Genes: YALI0E07535g
   Note: Reaction included due to orthology and bidirectional BLAST with S. cerevisiae gene, added by getModelFromHomology

136. ornithine carbamoyltransferase (y000816), EC 2.1.3.3
   carbamoyl phosphate + ornithine => H+ + L-citrulline + phosphate  (cytoplasm)
   Genes: YALI0D14894g
   Note: Reaction included due to orthology and bidirectional BLAST with S. cerevisiae gene, added by getModelFromHomology

137. argininosuccinate synthase (y000208), EC 6.3.4.5
   ATP + L-aspartate + L-citrulline <=> (N(omega)-L-arginino)succinic acid + AMP + diphosphate + H+  (cytoplasm)
   Evidence: PMID 35347
   Note: Identified by MENECO to produce biomass components

138. argininosuccinate lyase (y000207), EC 4.3.2.1
   (N(omega)-L-arginino)succinic acid <=> fumarate + L-arginine  (cytoplasm)
   Genes: YALI0D26367g
   Note: Reaction included due to orthology and bidirectional BLAST with S. cerevisiae gene, added by getModelFromHomology